Pyruvate Alanine Serine Interconversions in Bacillus anthracis str. 'Ames Ancestor'
Subsystem of Bacillus anthracis str. 'Ames Ancestor' SEED model (ModelSEED/ProjectNotebooks), a genome-scale metabolic model of Bacillus anthracis str. 'Ames Ancestor'. It holds 4 reactions and 9 genes.

- H2O + NAD + L-Alanine <=> NADH + NH3 + Pyruvate + H+ in the cytosol. L-Alanine:NAD+ oxidoreductase (deaminating) (EC 1.4.1.1), encoded by (peg.4808) or (peg.861).
- 2-Oxoglutarate + D-Alanine <=> Pyruvate + D-Glutamate in the cytosol. D-Alanine:2-oxoglutarate aminotransferase (EC 2.6.1.21), encoded by (peg.2381) or (peg.5372).
- D-Serine => NH3 + Pyruvate in the cytosol. D-serine ammonia-lyase (EC 4.3.1.18), encoded by peg.1945.
- L-Serine => NH3 + Pyruvate in the cytosol. L-serine ammonia-lyase (EC 4.3.1.17), encoded by (peg.3330 and peg.3331) or (peg.4325 and peg.4326).

Genes: peg.4808, peg.861, peg.1945, peg.3330, peg.3331, peg.4325, peg.4326, peg.2381, peg.5372